bin42.mdl (vicru93/Community-scale-metabolic-modelling-in-AD): Porphyrin and chlorophyll metabolism
Organism: an organism or community that the file does not name
18 reactions and 2 genes.
The model file names no subsystems; reactions are grouped by the subsystem or pathway that their identifiers have in BiGG, VMH, KEGG or MetaCyc, so a group may be only a fragment of its pathway.

1. ATP:cob(I)yrinic acid-a,c-diamide Cobeta-adenosyltransferase, EC 2.5.1.17
   ATP + H+ + Cob(I)yrinate diamide => Triphosphate + Adenosyl cobyrinate diamide  (cytosol)
   Genes: bin42.fa_assembly.RAST.CDS.823_mRNA and bin42.fa_assembly.RAST.CDS.823
   Rhea 11531; KEGG R05220; MetaNetX MNXR134526, MNXR109401

2. [c0], EC 2.5.1.17
   2 ATP + Reduced-Flavoproteins + 2 Cbi(II) <=> 3 H+ + 2 Triphosphate + 2 Adenosyl cobinamide + Oxidized-Flavoproteins  (cytosol)
   Genes: bin42.fa_assembly.RAST.CDS.823_mRNA and bin42.fa_assembly.RAST.CDS.823
   Rhea 14726; MetaNetX MNXR96465

3. ATP:cob(I)alamin Co-beta-adenosyltransferase, EC 2.5.1.17
   ATP + Cbl <=> Calomide + Triphosphate  (cytosol)
   Genes: bin42.fa_assembly.RAST.CDS.823_mRNA and bin42.fa_assembly.RAST.CDS.823
   Rhea 28674; KEGG R01492; MetaNetX MNXR141889, MNXR126347

4. Adenosyl cobinamide kinase, EC 2.7.1.156
   ATP + Adenosyl cobinamide => Adenosyl cobinamide phosphate + ADP + H+  (cytosol)
   Rhea 15772, 15770; KEGG R05221; MetaNetX MNXR95465

5. Adenosyl cobinamide phosphate guanyltransferase, EC 2.7.7.62
   GTP + Adenosyl cobinamide phosphate => Adenosylcobinamide-GDP + PPi + H+  (cytosol)
   Rhea 22715; KEGG R05222; MetaNetX MNXR95216

6. Adenosylcobalamin 5'-phosphate synthase, EC 2.7.8.26
   alpha-Ribazole + Adenosylcobinamide-GDP => H+ + GMP + Calomide  (cytosol)
   Rhea 16052; KEGG R05223; MetaNetX MNXR125857

7. ATP:cobinamide Cobeta-adenosyltransferase, EC 2.5.1.17
   ATP + H+ + Cobinamide => Triphosphate + Adenosyl cobinamide  (cytosol)
   Genes: bin42.fa_assembly.RAST.CDS.823_mRNA and bin42.fa_assembly.RAST.CDS.823
   Rhea 14728; KEGG R07268; MetaNetX MNXR134792, MNXR110951

8. 5-aminolevulinate hydro-lyase (adding 5-aminolevulinate and cyclizing; porphobilinogen-forming), EC 4.2.1.24
   2 5-Aminolevulinate => 2 H2O + H+ + Porphobilinogen  (cytosol)
   Rhea 24067; KEGG R00036; MetaNetX MNXR103095

9. porphobilinogen:(4-[2-carboxyethyl]-3-[carboxymethyl]pyrrol-2-yl)methyltransferase (hydrolysing), EC 4.3.1.8, 2.5.1.61
   4 Porphobilinogen + H2O => Hydroxymethylbilane + 4 NH3  (cytosol)
   Rhea 13188, 13186; KEGG R00084; MetaNetX MNXR100658

10. Hydroxymethylbilane hydro-lyase(cyclizing), EC 4.2.1.75
   Hydroxymethylbilane => UroporphyrinogenIII + H2O  (cytosol)
   Rhea 18968; KEGG R03165; MetaNetX MNXR105139

11. S-Adenosyl-L-methionine:uroporphyrin-III C-methyltransferase, EC 2.1.1.107
   2 S-Adenosyl-L-methionine + UroporphyrinogenIII => 2 S-Adenosyl-homocysteine + H+ + Precorrin 2  (cytosol)
   Rhea 32462, 19090; KEGG R03194; MetaNetX MNXR105137

12. S-Adenosyl-L-methionine:uroporphyrin-III C-methyltransferase, EC 1.3.1.76
   Precorrin 2 + NAD => Sirohydrochlorin + NADH + 2 H+  (cytosol)
   Rhea 15616; KEGG R03947; MetaNetX MNXR104373

13. S-Adenosyl-L-methionine:uroporphyrin-III C-methyltransferase, EC 4.99.1.4
   Sirohydrochlorin + Fe2+ => 2 H+ + Siroheme  (cytosol)
   Rhea 24363, 24361; KEGG R02864; MetaNetX MNXR104375

14. Uroporphyrinogen-III carboxy-lyase, EC 4.1.1.37
   4 H+ + UroporphyrinogenIII => 4 CO2 + CoproporphyrinogenIII  (cytosol)
   Rhea 19868, 19866; KEGG R03197; MetaNetX MNXR105140

15. coproporphyrinogen-III:S-adenosyl-L-methionine oxidoreductase(decarboxylating), EC 1.3.98.3, 1.3.99.22
   CoproporphyrinogenIII + 2 S-Adenosyl-L-methionine => 2 CO2 + 2 L-Methionine + ProtoporphyrinogenIX + 2 5'-Deoxyadenosine  (cytosol)
   Rhea 15426, 15428; KEGG R06895; MetaNetX MNXR96881

16. Nicotinate-nucleotide:dimethylbenzimidazole phospho-D-ribosyltransferase, EC 2.4.2.21
   Nicotinate ribonucleotide + Dimethylbenzimidazole => H+ + Niacin + alpha-Ribazole 5'-phosphate  (cytosol)
   Rhea 11199, 11197; KEGG R04148; MetaNetX MNXR101979, MNXR139254

17. alpha-ribazole 5-phosphate phosphatase, EC 3.1.3.73
   alpha-Ribazole 5'-phosphate + H2O => alpha-Ribazole + Phosphate  (cytosol)
   Rhea 30370, 24459; KEGG R04594; MetaNetX MNXR104116

18. protoheme ferro-lyase (protoporphyrin-forming), EC 4.99.1.1
   Protoporphyrin + Fe2+ => Heme + 2 H+  (cytosol)
   Rhea 22587, 22586; KEGG R00310; MetaNetX MNXR99471, MNXR138966